A KEGG organism pathway
Organism: Chlamydia trachomatis RC-F/69 (Prokaryotes > Bacteria > Chlamydiota > Chlamydia)
Projected from a reference pathway through KEGG orthologs, so not all of it need apply to this organism.

Genes:
CTRC69_04070: bifunctional D-alanyl-alanine synthetase A/UDP-N-acetylmuramate--L-alanine ligase [K01921; EC 6.3.2.4]
CTRC69_04040: UDP-N-acetylmuramoyl-tripeptide--D-alanyl-D-alanine ligase [K01929; EC 6.3.2.10]
mraY (CTRC69_04045): phospho-N-acetylmuramoyl-pentapeptide-transferase [K01000; EC 2.7.8.13]
murG (CTRC69_04065): undecaprenyldiphospho-muramoylpentapeptide beta-N-acetylglucosaminyltransferase [K02563; EC 2.4.1.227]

Name of this pathway: Vancomycin resistance - Chlamydia trachomatis RC-F/69
KEGG pathway ctcf01502
Class: Human Diseases > Drug resistance: antimicrobial

Vancomycin (VCM) is a glycopeptide antibiotic agent that inhibits the synthesis of peptidolgycan in the production of bacterial cell walls. It is active in most Gram-positive bacteria and acts by binding to the D-Ala-D-Ala C-terminus of pentapeptide, thus blocking the addition of subunits to the peptidoglycan backbone. The resistance to VCM was first described among enterococci in the late 1980s in Europe. Subsequently, vancomycin-resistant enteococci (VRE) have been observed in many countries. The genes encoding resistance are carried on plasmids that can tranfer themselves from cell to cell and on tranponsons that can jump from plamids to the chromosome. Up to now, at least six resistance operon types are characterized, namely VanA, VanB, VanC, VanD, VanE and VanG. The VanA and VanB operons are detected on plasmids or in the chromosome, whereas the rest are found in the chromosome. In addition, Streptomyces, which is non-pathogenic, non-glycopeptide-producing actinomycete, also shows high-level resistance to VCM. In Streptomyces, novel genes (vanK and vanJ) are characterized with no counterparts found in the resistance clusters of pathogenic bacteria. The expression of vancomycin resistance pathway is induced by the VanS-VanR two component system, and D-Ala-D-Lac or D-Ala-D-Ser dipsipeptides are formed in place of D-Ala-D-Ala dipeptide. Thus, VCM cannot bind to pentadepsipeptide[D-Lac] or pentadepsipeptide[D-Ser]. The D-Ala-D-Lac variation shows high levels of resistance to VCM, especially in VanA type, wheras the D-Ala-D-Ser variation shows low levels of resistance. The modified pepidoglycan can interact with cross-linking enzymes (PBPs), thus cell wall is successfully formed.
